Fatty acid biosynthesis in Pelodictyon luteolum (strain DSM 273)
Subsystem of Path2Models BMID000000141543, a genome-scale metabolic model of Pelodictyon luteolum (strain DSM 273). It holds 43 reactions and 14 genes.
The model assigns no subsystems; reactions are grouped by the KEGG pathway of their KEGG reaction, so a group may be only a fragment of its pathway. Arrows are two-way because the pipeline did not curate directions.

1. R07765, EC 1.3.1.93
   H(+) + NADH(2-) + (2E)-Octadecenoyl-[acp] <-> Octadecanoyl-[acyl-carrier protein] + NAD(+)  (intracellular)
   Genes: Plut_0458
   KEGG R07765

2. Hexadecanoyl-[acyl-carrier protein]:malonyl-CoA C-acyltransferase(decarboxylating, oxoacyl- and enoyl-reducing), EC 1.3.1.9, 2.3.1.86
   H(+) + NADH(2-) + trans-Hexadec-2-enoyl-[acp] <-> NAD(+) + palmitoyl-[acyl-carrier protein]  (intracellular)
   Genes: Plut_0458
   KEGG R04969

3. R07762, EC 2.3.1.179, 2.3.1.199, 2.3.1.41
   CO(2) + 3-Oxostearoyl-[acp] + holo-[acyl-carrier protein] <-> carboxyacetyl-[acyl-carrier protein] + palmitoyl-[acyl-carrier protein]  (intracellular)
   Genes: Plut_0129
   KEGG R07762

4. Hexadecanoyl-[acyl-carrier protein:malonyl-CoA C-acyltransferase(decarboxylating, oxoacyl- and enoyl-reducing and thioester-hydrolysing), EC 1.3.1.10, 2.3.1.85
   H(+) + trans-Hexadec-2-enoyl-[acp] + NADPH <-> NADP(+) + palmitoyl-[acyl-carrier protein]  (intracellular)
   Genes: Plut_0458
   KEGG R04970

5. R07763, EC 1.1.1.100
   H(+) + 3-Oxostearoyl-[acp] + NADPH <-> 3-Hydroxyoctadecanoyl-[acp] + NADP(+)  (intracellular)
   Genes: Plut_0131
   KEGG R07763

6. (3R)-3-Hydroxypalmitoyl-[acyl-carrier-protein]:NADP+ oxidoreductase, EC 1.1.1.100, 2.3.1.85, 2.3.1.86
   H(+) + 3-oxopalmitoyl-[acyl-carrier protein] + NADPH <-> (3R)-3-Hydroxypalmitoyl-[acyl-carrier protein] + NADP(+)  (intracellular)
   Genes: Plut_0131
   KEGG R04543

7. (3R)-3-Hydroxypalmitoyl-[acyl-carrier-protein] hydro-lyase, EC 2.3.1.85, 2.3.1.86, 4.2.1.59, 4.2.1.61
   H2O + trans-Hexadec-2-enoyl-[acp] <-> (3R)-3-Hydroxypalmitoyl-[acyl-carrier protein]  (intracellular)
   Genes: Plut_1640
   KEGG R04544

8. (3R)-3-Hydroxytetradecanoyl-[acyl-carrier-protein]:NADP+ oxidoreductase, EC 1.1.1.100, 2.3.1.85, 2.3.1.86
   H(+) + 3-Oxotetradecanoyl-[acp] + NADPH <-> (3R)-3-Hydroxytetradecanoyl-[acyl-carrier protein] + NADP(+)  (intracellular)
   Genes: Plut_0131
   KEGG R04566

9. (3R)-3-Hydroxypalmitoyl-[acyl-carrier-protein] hydro-lyase, EC 2.3.1.85, 2.3.1.86, 4.2.1.59, 4.2.1.61
   H2O + trans-Tetradec-2-enoyl-[acp] <-> (3R)-3-Hydroxytetradecanoyl-[acyl-carrier protein]  (intracellular)
   Genes: Plut_1640
   KEGG R04568

10. (3R)-3-Hydroxydodecanoyl-[acyl-carrier-protein]:NADP+ oxidoreductase, EC 1.1.1.100, 2.3.1.85, 2.3.1.86
   H(+) + 3-Oxododecanoyl-[acp] + NADPH <-> (R)-3-Hydroxydodecanoyl-[acp] + NADP(+)  (intracellular)
   Genes: Plut_0131
   KEGG R04964

11. (3R)-3-Hydroxybutanoyl-[acyl-carrier-protein] hydro-lyase, EC 2.3.1.85, 2.3.1.86, 4.2.1.58, 4.2.1.59, 4.2.1.60, 4.2.1.61
   H2O + trans-Dodec-2-enoyl-[acp] <-> (R)-3-Hydroxydodecanoyl-[acp]  (intracellular)
   Genes: Plut_1640
   KEGG R04965

12. (3R)-3-Hydroxydecanoyl-[acyl-carrier-protein]:NADP+ oxidoreductase, EC 1.1.1.100, 2.3.1.85, 2.3.1.86
   H(+) + 3-Oxodecanoyl-[acp] + NADPH <-> (3R)-3-Hydroxydecanoyl-[acyl-carrier protein] + NADP(+)  (intracellular)
   Genes: Plut_0131
   KEGG R04534

13. (3R)-3-Hydroxybutanoyl-[acyl-carrier-protein] hydro-lyase, EC 2.3.1.85, 2.3.1.86, 4.2.1.58, 4.2.1.59, 4.2.1.60, 4.2.1.61
   H2O + trans-Dec-2-enoyl-[acp] <-> (3R)-3-Hydroxydecanoyl-[acyl-carrier protein]  (intracellular)
   Genes: Plut_1640
   KEGG R04535

14. (3R)-3-Hydroxyoctanoyl-[acyl-carrier-protein]:NADP+ oxidoreductase, EC 1.1.1.100, 2.3.1.85, 2.3.1.86
   H(+) + 3-Oxooctanoyl-[acp] + NADPH <-> (3R)-3-Hydroxyoctanoyl-[acyl-carrier protein] + NADP(+)  (intracellular)
   Genes: Plut_0131
   KEGG R04536

15. (3R)-3-Hydroxybutanoyl-[acyl-carrier-protein] hydro-lyase, EC 2.3.1.85, 2.3.1.86, 4.2.1.58, 4.2.1.59, 4.2.1.61
   H2O + trans-Oct-2-enoyl-[acp] <-> (3R)-3-Hydroxyoctanoyl-[acyl-carrier protein]  (intracellular)
   Genes: Plut_1640
   KEGG R04537

16. (3R)-3-Hydroxyhexanoyl-[acyl-carrier-protein]:NADP+ oxidoreductase, EC 1.1.1.100, 2.3.1.85, 2.3.1.86
   H(+) + 3-Oxohexanoyl-[acp] + NADPH <-> (R)-3-Hydroxyhexanoyl-[acp] + NADP(+)  (intracellular)
   Genes: Plut_0131
   KEGG R04953

17. (3R)-3-Hydroxybutanoyl-[acyl-carrier-protein] hydro-lyase, EC 2.3.1.85, 2.3.1.86, 4.2.1.58, 4.2.1.59
   H2O + trans-Hex-2-enoyl-[acp] <-> (R)-3-Hydroxyhexanoyl-[acp]  (intracellular)
   Genes: Plut_1640
   KEGG R04954

18. (3R)-3-Hydroxybutanoyl-[acyl-carrier protein]:NADP+ oxidoreductase, EC 1.1.1.100, 2.3.1.85, 2.3.1.86
   H(+) + acetoacetyl-[acyl-carrier protein] + NADPH <-> NADP(+) + (3R)-3-Hydroxybutanoyl-[acyl-carrier protein]  (intracellular)
   Genes: Plut_0131
   KEGG R04533

19. (3R)-3-Hydroxybutanoyl-[acyl-carrier-protein] hydro-lyase, EC 4.2.1.58, 4.2.1.59
   H2O + But-2-enoyl-[acyl-carrier protein] <-> (3R)-3-Hydroxybutanoyl-[acyl-carrier protein]  (intracellular)
   Genes: Plut_1640
   KEGG R04428

20. Tetradecanoyl-[acyl-carrier protein]:malonyl-CoA C-acyltransferase(decarboxylating, oxoacyl- and enoyl-reducing and thioester-hydrolysing), EC 1.3.1.10, 2.3.1.85
   H(+) + trans-Tetradec-2-enoyl-[acp] + NADPH <-> NADP(+) + myristoyl-[acyl-carrier protein]  (intracellular)
   Genes: Plut_0458
   KEGG R04967

21. Tetradecanoyl-[acyl-carrier protein]:malonyl-[acyl-carrier-protein] C-acyltransferase (decarboxylating), EC 2.3.1.179, 2.3.1.180, 2.3.1.41, 2.3.1.85, 2.3.1.86
   CO(2) + 3-oxopalmitoyl-[acyl-carrier protein] + holo-[acyl-carrier protein] <-> carboxyacetyl-[acyl-carrier protein] + myristoyl-[acyl-carrier protein]  (intracellular)
   Genes: Plut_0129
   KEGG R04968

22. Acyl-[acyl-carrier-protein]:malonyl-[acyl-carrier-protein] C-acyltransferase (decarboxylating), EC 2.3.1.179, 2.3.1.180, 2.3.1.41, 2.3.1.85, 2.3.1.86
   acetyl-[acyl-carrier protein] + carboxyacetyl-[acyl-carrier protein] <-> acetoacetyl-[acyl-carrier protein] + CO(2) + holo-[acyl-carrier protein]  (intracellular)
   Genes: Plut_0133 or Plut_0129
   KEGG R04355

23. acetyl-CoA:[acyl-carrier-protein] S-acetyltransferase, EC 2.3.1.179, 2.3.1.180, 2.3.1.38, 2.3.1.41, 2.3.1.85, 2.3.1.86
   CoA + acetyl-[acyl-carrier protein] <-> acetyl-CoA(4-) + holo-[acyl-carrier protein]  (intracellular)
   Genes: Plut_0133
   KEGG R01624

24. dodecanoyl-[acyl-carrier-protein]:malonyl-[acyl-carrier-protein] C-acyltransferase (decarboxylating), EC 2.3.1.179, 2.3.1.180, 2.3.1.41, 2.3.1.85, 2.3.1.86
   CO(2) + 3-Oxotetradecanoyl-[acp] + holo-[acyl-carrier protein] <-> carboxyacetyl-[acyl-carrier protein] + a dodecanoyl-[acp]  (intracellular)
   Genes: Plut_0129
   KEGG R04726

25. Dodecanoyl-[acyl-carrier protein]:malonyl-CoA C-acyltransferase(decarboxylating, oxoacyl- and enoyl-reducing), EC 1.3.1.9, 2.3.1.86
   H(+) + NADH(2-) + trans-Dodec-2-enoyl-[acp] <-> a dodecanoyl-[acp] + NAD(+)  (intracellular)
   Genes: Plut_0458
   KEGG R04724

26. Dodecanoyl-[acyl-carrier protein]: malonyl-CoA C-acyltransferase(decarboxylating, oxoacyl- and enoyl-reducing and thioester-hydrolysing), EC 1.3.1.10, 2.3.1.85
   H(+) + trans-Dodec-2-enoyl-[acp] + NADPH <-> NADP(+) + a dodecanoyl-[acp]  (intracellular)
   Genes: Plut_0458
   KEGG R04725

27. Dodecanoyl-[acyl-carrier-protein] hydrolase, EC 3.1.2.14, 3.1.2.21
   H2O + a dodecanoyl-[acp] <-> H(+) + laurate + holo-[acyl-carrier protein]  (intracellular)
   KEGG R04014

28. Decanoyl-[acyl-carrier protein]:malonyl-[acyl-carrier-protein] C-acyltransferase (decarboxylating), EC 2.3.1.179, 2.3.1.180, 2.3.1.41, 2.3.1.85, 2.3.1.86
   CO(2) + 3-Oxododecanoyl-[acp] + holo-[acyl-carrier protein] <-> decanoyl-[acyl-carrier protein] + carboxyacetyl-[acyl-carrier protein]  (intracellular)
   Genes: Plut_0129
   KEGG R04963

29. Decanoyl-[acyl-carrier protein]:malonyl-CoA C-acyltransferase(decarboxylating, oxoacyl- and enoyl-reducing), EC 1.3.1.9, 2.3.1.86
   H(+) + NADH(2-) + trans-Dec-2-enoyl-[acp] <-> decanoyl-[acyl-carrier protein] + NAD(+)  (intracellular)
   Genes: Plut_0458
   KEGG R04961

30. Decanoyl-[acyl-carrier protein]:malonyl-CoA C-acyltransferase(decarboxylating, oxoacyl- and enoyl-reducing and thioester-hydrolysing), EC 1.3.1.10, 2.3.1.85
   H(+) + trans-Dec-2-enoyl-[acp] + NADPH <-> decanoyl-[acyl-carrier protein] + NADP(+)  (intracellular)
   Genes: Plut_0458
   KEGG R04962

31. Octanoyl-[acyl-carrier protein]:malonyl-CoA C-acyltransferase(decarboxylating, oxoacyl- and enoyl-reducing and thioester-hydrolysing), EC 1.3.1.10, 2.3.1.85
   H(+) + trans-Oct-2-enoyl-[acp] + NADPH <-> NADP(+) + octanoyl-[acyl-carrier protein]  (intracellular)
   Genes: Plut_0458
   KEGG R04959

32. Hexanoyl-[acyl-carrier protein]:oxoacyl- and enoyl-reducing and thioester-hydrolysing), EC 1.3.1.10, 2.3.1.85
   H(+) + trans-Hex-2-enoyl-[acp] + NADPH <-> Hexanoyl-[acp] + NADP(+)  (intracellular)
   Genes: Plut_0458
   KEGG R04956

33. hexanoyl-[acyl-carrier protein]:malonyl-[acyl-carrier-protein] C-acyltransferase (decarboxylating), EC 2.3.1.179, 2.3.1.180, 2.3.1.41, 2.3.1.85, 2.3.1.86
   CO(2) + 3-Oxooctanoyl-[acp] + holo-[acyl-carrier protein] <-> carboxyacetyl-[acyl-carrier protein] + Hexanoyl-[acp]  (intracellular)
   Genes: Plut_0129
   KEGG R04957

34. Hexanoyl-[acyl-carrier protein]:malonyl-CoA C-acyltransferase(decarboxylating, oxoacyl- and enoyl-reducing), EC 1.3.1.9, 2.3.1.86
   H(+) + NADH(2-) + trans-Hex-2-enoyl-[acp] <-> Hexanoyl-[acp] + NAD(+)  (intracellular)
   Genes: Plut_0458
   KEGG R04955

35. Tetradecanoyl-[acyl-carrier protein]:malonyl-CoA C-acyltransferase(decarboxylating, oxoacyl- and enoyl-reducing), EC 1.3.1.9, 2.3.1.86
   H(+) + NADH(2-) + trans-Tetradec-2-enoyl-[acp] <-> myristoyl-[acyl-carrier protein] + NAD(+)  (intracellular)
   Genes: Plut_0458
   KEGG R04966

36. Octanoyl-[acyl-carrier protein]:malonyl-CoA C-acyltransferase(decarboxylating, oxoacyl- and enoyl-reducing), EC 1.3.1.9, 2.3.1.86
   H(+) + NADH(2-) + trans-Oct-2-enoyl-[acp] <-> NAD(+) + octanoyl-[acyl-carrier protein]  (intracellular)
   Genes: Plut_0458
   KEGG R04958

37. Butyryl-[acyl-carrier protein]:malonyl-CoA C-acyltransferase(decarboxylating, oxoacyl- and enoyl-reducing), EC 1.3.1.9, 2.3.1.86
   H(+) + NADH(2-) + But-2-enoyl-[acyl-carrier protein] <-> Butyryl-[acp] + NAD(+)  (intracellular)
   Genes: Plut_0458
   KEGG R04429

38. butyryl-[acyl-carrier protein]:malonyl-[acyl-carrier-protein] C-acyltransferase (decarboxylating), EC 2.3.1.179, 2.3.1.180, 2.3.1.41, 2.3.1.85, 2.3.1.86
   CO(2) + 3-Oxohexanoyl-[acp] + holo-[acyl-carrier protein] <-> carboxyacetyl-[acyl-carrier protein] + Butyryl-[acp]  (intracellular)
   Genes: Plut_0129
   KEGG R04952

39. Butyryl-[acyl-carrier protein]:malonyl-CoA C-acyltransferase(decarboxylating, oxoacyl- and enoyl-reducing and thioester-hydrolysing), EC 1.3.1.10
   H(+) + But-2-enoyl-[acyl-carrier protein] + NADPH <-> Butyryl-[acp] + NADP(+)  (intracellular)
   Genes: Plut_0458
   KEGG R04430

40. Octanoyl-[acyl-carrier protein]:malonyl-[acyl-carrier-protein] C-acyltransferase (decarboxylating), EC 2.3.1.179, 2.3.1.180, 2.3.1.41, 2.3.1.85, 2.3.1.86
   CO(2) + 3-Oxodecanoyl-[acp] + holo-[acyl-carrier protein] <-> carboxyacetyl-[acyl-carrier protein] + octanoyl-[acyl-carrier protein]  (intracellular)
   Genes: Plut_0129
   KEGG R04960

41. Malonyl-CoA:[acyl-carrier-protein] S-malonyltransferase, EC 2.3.1.0, 2.3.1.39, 2.3.1.85, 2.3.1.86
   CoA + carboxyacetyl-[acyl-carrier protein] <-> malonyl-CoA(5-) + holo-[acyl-carrier protein]  (intracellular)
   Genes: Plut_0132
   KEGG R01626

42. Acetyl-CoA:carbon-dioxide ligase (ADP-forming), EC 6.4.1.2
   H(+) + malonyl-CoA(5-) + ADP + phosphate <-> acetyl-CoA(4-) + ATP + bicarbonate  (intracellular)
   Genes: Plut_0363 or Plut_1956 or Plut_1959 or Plut_1960
   KEGG R00742

43. Palmitate:CoA ligase (AMP-forming), EC 6.2.1.12, 6.2.1.3
   diphosphate(3-) + AMP + palmitoyl-CoA <-> palmitate + CoA + ATP  (intracellular)
   Genes: Plut_0972 or Plut_2064 or MetaCyc_GHDM_978_MONOMER or MetaCyc_GHDM_2067_MONOMER
   KEGG R01280

Genes: Plut_0458, Plut_0129, Plut_0131, Plut_0133, Plut_1640, Plut_0132, Plut_0363, Plut_1956, Plut_1959, Plut_1960, Plut_0972, Plut_2064, MetaCyc_GHDM_978_MONOMER, MetaCyc_GHDM_2067_MONOMER